One subsystem of Genome-scale model of Yarrowia lipolytica W29 (yhong075-sketch/iyali26_gem), a genome-scale metabolic model of Yarrowia lipolytica: 26 reactions and 20 genes.

1. 2-deoxy-D-arabino-heptulosonate 7-phosphate synthetase, EC 2.5.1.54
   H2O + D-erythrose 4-phosphate + phosphoenolpyruvate => 7-phospho-2-dehydro-3-deoxy-D-arabino-heptonic acid + phosphate + 3 H+_p+1  (mitochondria)
   Genes: YALI1_B26153g [YALI1B26153g] or YALI1_C09308g [YALI1C09308g] Closed in the default model.

2. 3-deoxy-D-arabino-heptulosonate 7-phosphate synthetase, EC 2.5.1.54
   H2O + D-erythrose 4-phosphate + phosphoenolpyruvate => phosphate + 7-phospho-2-dehydro-3-deoxy-D-arabino-heptonic acid + 3 H+_p+1  (cytoplasm)
   Genes: YALI1_B26153g [YALI1B26153g] or YALI1_B29243g [YALI1B29243g] or YALI1_C09308g [YALI1C09308g]

3. 3-dehydroquinate synthase, EC 4.2.3.4
   7-phospho-2-dehydro-3-deoxy-D-arabino-heptonic acid + 3 H+_p+1 => phosphate + 3-dehydroquinate  (cytoplasm)
   Genes: COBRAProtein41 [YALI1F16984g]

4. 3-dehydroquinate dehydratase, EC 4.2.1.10, 1.1.1.25, 2.5.1.19, 2.7.1.71, 4.2.3.4
   3-dehydroquinate => H2O + 3-dehydroshikimate  (cytoplasm)
   Genes: COBRAProtein41 [YALI1F16984g]

5. shikimate dehydrogenase, EC 1.1.1.25
   H+_p+1 + NADPH + 3-dehydroshikimate => NADP(+)_C21H28N7O17P3 + shikimate  (cytoplasm)
   Genes: COBRAProtein41 [YALI1F16984g]

6. prephenate dehydrogenase (NADP), EC 1.3.1.13, 1.3.1.78
   NADP(+)_C21H28N7O17P3 + prephenate => NADPH + carbon dioxide + 3-(4-hydroxyphenyl)pyruvate + H+_p+1  (cytoplasm)
   Genes: YALI1_F23441g [YALI1F23441g] or YALI1_E11370g [YALI1E11370g]

7. anthranilate phosphoribosyltransferase, EC 2.4.2.18
   PRPP + anthranilate + 2 H+_p+1 => diphosphate + N-(5-phospho-beta-D-ribosyl)anthranilate  (cytoplasm)
   Genes: YALI1_D35787g [YALI1D35787g]

8. phosphoribosylanthranilate isomerase, EC 5.3.1.24
   N-(5-phospho-beta-D-ribosyl)anthranilate + 3 H+_p+1 => 1-(2-carboxyphenylamino)-1-deoxy-D-ribulose 5-phosphate  (cytoplasm)
   Genes: YALI1_B10130g [YALI1B10130g]

9. indole-3-glycerol-phosphate synthase, EC 4.1.1.48, 4.1.3.27
   1-(2-carboxyphenylamino)-1-deoxy-D-ribulose 5-phosphate => 2 H+_p+1 + H2O + carbon dioxide + 1-C-(indol-3-yl)glycerol 3-phosphate  (cytoplasm)
   Genes: YALI1_D13963g [YALI1D13963g]

10. chorismate synthase, EC 4.2.3.5
   5-O-(1-carboxyvinyl)-3-phosphoshikimic acid + 4 H+_p+1 => phosphate + chorismate  (cytoplasm)
   Genes: YALI1_D22237g [YALI1D22237g]

11. anthranilate synthase, EC 4.1.3.27, 4.1.1.48
   chorismate + L-glutamine => pyruvate + L-glutamate + anthranilate  (cytoplasm)
   Genes: YALI1_E17754g [YALI1E17754g] and YALI1_D13963g [YALI1D13963g]

12. phenylalanine transaminase, EC 2.6.1.1, 2.6.1.5, 2.6.1.57, 2.6.1.9
   pyruvate + L-phenylalanine <=> L-alanine + keto-phenylpyruvate + H+_p+1  (cytoplasm)
   Genes: YALI1_C06681g [YALI1C06681g]

13. phenylalanine transaminase, EC 2.6.1.5, 2.6.1.57
   2-oxoglutarate + L-phenylalanine <=> L-glutamate + keto-phenylpyruvate + H+_p+1  (cytoplasm)
   Genes: YALI1_E24922g [YALI1E24922g]

14. fumarylacetoacetase, EC 3.7.1.2
   H2O + 4-fumaryl-acetoacetate + H+_p+1 => fumarate + acetoacetate  (cytoplasm)
   Genes: COBRAProtein978 [YALI1D36215g]

15. tyrosine transaminase, EC 2.6.1.5, 2.6.1.57
   L-glutamate + 3-(4-hydroxyphenyl)pyruvate <=> 2-oxoglutarate + L-tyrosine  (cytoplasm)
   Genes: YALI1_E24922g [YALI1E24922g]

16. tyrosine transaminase, EC 2.6.1.12, 2.6.1.58
   L-alanine + 3-(4-hydroxyphenyl)pyruvate <=> pyruvate + L-tyrosine  (cytoplasm)
   Genes: YALI1_C06681g [YALI1C06681g]

17. tryptophan transaminase, EC 2.6.1.27
   L-tryptophan + keto-phenylpyruvate => L-phenylalanine + indole-3-pyruvate  (cytoplasm)
   Genes: YALI1_C06681g [YALI1C06681g]

18. chorismate mutase, EC 5.4.99.5
   chorismate => prephenate  (cytoplasm)
   Genes: YALI1_E20751g [YALI1E20751g]

19. prephenate dehydratase, EC 4.2.1.51
   prephenate => H+_p+1 + H2O + carbon dioxide + keto-phenylpyruvate  (cytoplasm)
   Genes: YALI1_B22549g [YALI1B22549g]

20. tryptophan synthase (indoleglycerol phosphate), EC 4.2.1.20
   L-serine + 1-C-(indol-3-yl)glycerol 3-phosphate => H2O + glyceraldehyde 3-phosphate + L-tryptophan  (cytoplasm)
   Genes: YALI1_F32232g [YALI1F32232g]

21. 4-hydroxyphenylpyruvate dioxygenase, EC 1.13.11.27
   oxygen + 3-(4-hydroxyphenyl)pyruvate => carbon dioxide + homogentisate + H+_p+1  (cytoplasm)
   Genes: COBRAProtein977 [YALI1B28454g]

22. homogentisate 1,2-dioxygenase, EC 1.13.11.5
   oxygen + homogentisate => H+_p+1 + 4-maleyl-acetoacetate  (cytoplasm)

23. maleylacetoacetate isomerase, EC 5.2.1.2
   4-maleyl-acetoacetate <=> 4-fumaryl-acetoacetate  (cytoplasm)

24. shikimate kinase, EC 2.7.1.71
   ATP + shikimate => 3 H+_p+1 + 3-phosphoshikimic acid + ADP  (cytoplasm)
   Genes: COBRAProtein41 [YALI1F16984g]

25. 3-phosphoshikimate 1-carboxyvinyltransferase, EC 2.5.1.19
   phosphoenolpyruvate + 3-phosphoshikimic acid => phosphate + 5-O-(1-carboxyvinyl)-3-phosphoshikimic acid + H+_p+1  (cytoplasm)
   Genes: COBRAProtein41 [YALI1F16984g]

26. tyrosine transaminase, EC 2.6.1.5, 2.6.1.1
   L-glutamate + 3-(4-hydroxyphenyl)pyruvate => 2-oxoglutarate + L-tyrosine  (peroxisome)
   Genes: YALI1_B03198g [YALI1B03198g] or YALI1_F36966g [YALI1F36966g]

Subsystem: Phenylalanine, tyrosine and tryptophan biosynthesis